One subsystem of P1_D11 (Mvgnu/glyclact), a genome-scale metabolic model of an organism or community that the file does not name: 12 reactions and 19 genes.
The model file names no subsystems; reactions are grouped by the subsystem or pathway that their identifiers have in BiGG, VMH, KEGG or MetaCyc, so a group may be only a fragment of its pathway.

reaction | equation | compartment | EC | gene rule | PMID
Acetate kinase | Acetate + ATP ⇌ Acetyl phosphate + ADP | cytosol | 2.7.2.1, 2.7.2.15 | IFHBDIEI_00803 or IFHBDIEI_02437 | -
Phosphotransacetylase | Acetyl-CoA + Phosphate ⇌ Acetyl phosphate + CoA | cytosol | 2.3.1.8 | IFHBDIEI_02438 | -
Acetyl-CoA synthetase | Acetate + ATP + CoA → Acetyl-CoA + AMP + Diphosphate | cytosol | 6.2.1.1 | IFHBDIEI_02304 | -
Acetaldehyde dehydrogenase (acetylating) | Acetaldehyde + CoA + NAD+ ⇌ Acetyl-CoA + H+ + NADH | cytosol | 1.2.1.10 | IFHBDIEI_00010 or IFHBDIEI_00983 | -
Alcohol dehydrogenase (ethanol) | Ethanol + NAD+ ⇌ Acetaldehyde + H+ + NADH | cytosol | 1.1.1.1, 1.1.1.71 | IFHBDIEI_00010 or IFHBDIEI_00888 or IFHBDIEI_00983 or IFHBDIEI_02538 or IFHBDIEI_03034 | -
(S)-Malate:(acceptor) oxidoreductase | FAD + L-Malate → FADH2 + Oxaloacetate | cytosol | 1.1.5.4 | IFHBDIEI_01348 | -
Oxaloacetate decarboxylase | H+ + Oxaloacetate → CO2 + Pyruvate | cytosol | 1.1.1.38, 1.1.1.40, 4.1.1.3 | IFHBDIEI_00802 | -
D3AIBT | D-3-Amino-isobutanoate + Pyruvate ⇌ 2-Methyl-3-oxopropanoate + L-Alanine | cytosol | - | - | -
D-lactate dehydrogenase | D-Lactate + NAD+ ⇌ H+ + NADH + Pyruvate | cytosol | 1.1.1.28 | IFHBDIEI_00194 or IFHBDIEI_01667 | -
Pyruvate formate lyase | CoA + Pyruvate → Acetyl-CoA + Formate | cytosol | 2.3.1.54 | IFHBDIEI_01556 or IFHBDIEI_02679 or (IFHBDIEI_01555 and IFHBDIEI_01556) or (IFHBDIEI_01556 and IFHBDIEI_02679) or (IFHBDIEI_01555 and IFHBDIEI_01556 and IFHBDIEI_02679) | -
Pyruvate flavodoxin oxidoreductase | CoA + Flavodoxin (oxidized) - obsolete + H+ + Pyruvate → Acetyl-CoA + CO2 + Flavodoxin (reduced) - obsolete | cytosol | 1.2.7.-, 1.2.7.1 | IFHBDIEI_03547 or IFHBDIEI_04077 | -
Pyruvate decarboxylase | H+ + Pyruvate → Acetaldehyde + CO2 | cytosol | 4.1.1.1 | IFHBDIEI_02516 | -

Genes: IFHBDIEI_00010, IFHBDIEI_00983, IFHBDIEI_00803, IFHBDIEI_02437, IFHBDIEI_02304, IFHBDIEI_00888, IFHBDIEI_02538, IFHBDIEI_03034, IFHBDIEI_01348, IFHBDIEI_00194, IFHBDIEI_01667, IFHBDIEI_00802, IFHBDIEI_01556, IFHBDIEI_02679, IFHBDIEI_01555, IFHBDIEI_03547, IFHBDIEI_04077, IFHBDIEI_02438, IFHBDIEI_02516

Subsystem: Pyruvate metabolism